Cardiolipin Biosynthesis CL(12:0/i-13:0/15:0/19:0) (SMP0193155)

Organism: Homo sapiens
Category: Metabolite Pathway / Metabolic

Description
Cardiolipin (CL) is an important component of the inner mitochondrial membrane where it constitutes about 20% of the total lipid composition. It is essential for the optimal function of numerous enzymes that are involved in mitochondrial energy metabolism (Wikipedia). Cardiolipin biosynthesis occurs mainly in the mitochondria, but there also exists an alternative synthesis route for CDP-diacylglycerol that takes place in the endoplasmic reticulum. This second route may supplement this pathway. All membrane-localized enzymes are coloured dark green in the image. First, dihydroxyacetone phosphate (or glycerone phosphate) from glycolysis is used by the cytosolic enzyme glycerol-3-phosphate dehydrogenase [NAD(+)] to synthesize sn-glycerol 3-phosphate. Second, the mitochondrial outer membrane enzyme glycerol-3-phosphate acyltransferase esterifies an acyl-group to the sn-1 position of sn-glycerol 3-phosphate to form 1-acyl-sn-glycerol 3-phosphate (lysophosphatidic acid or LPA). Third, the enzyme 1-acyl-sn-glycerol-3-phosphate acyltransferase converts LPA into phosphatidic acid (PA or 1,2-diacyl-sn-glycerol 3-phosphate) by esterifying an acyl-group to the sn-2 position of the glycerol backbone. PA is then transferred to the inner mitochondrial membrane to continue cardiolipin synthesis. Fourth, magnesium-dependent phosphatidate cytidylyltransferase catalyzes the conversion of PA into CDP-diacylglycerol. Fifth, CDP-diacylglycerol--glycerol-3-phosphate 3-phosphatidyltransferase synthesizes phosphatidylglycerophosphate (PGP). Sixth, phosphatidylglycerophosphatase and protein-tyrosine phosphatase dephosphorylates PGP to form phosphatidylglycerol (PG). Last, cardiolipin synthase catalyzes the synthesis of cardiolipin by transferring a phosphatidyl group from a second CDP-diacylglycerol to PG. It requires a divalent metal cation cofactor.

Proteins
Glycerol-3-phosphate dehydrogenase [NAD(+)], cytoplasmic (GPD1, P21695); 1-Acyl-sn-glycerol-3-phosphate acyltransferase epsilon (AGPAT5, Q9NUQ2); Phosphatidate cytidylyltransferase 2 (CDS2, O95674); CDP-diacylglycerol--glycerol-3-phosphate 3-phosphatidyltransferase, mitochondrial (PGS1, Q32NB8); Phosphatidylglycerophosphatase and protein-tyrosine phosphatase 1 (PTPMT1, Q8WUK0); Cardiolipin synthase (CRLS1, Q9UJA2); Glycerol-3-phosphate acyltransferase

Genes in the diagram
GPAM

Metabolites
Coenzyme A; Cytidine monophosphate; Cytidine triphosphate; Dihydroxyacetone phosphate; Glycerol 3-phosphate; Hydrogen Ion; Isotridecanoyl-CoA; Lauroyl-CoA; LysoPA(12:0/0:0); NAD; NADH; PG(16:0/16:0); Phosphate; Pyrophosphate; Water

Reactions among these elements
1. Dihydroxyacetone phosphate + NADH => Glycerol 3-phosphate + NAD; catalyst: Glycerol-3-phosphate dehydrogenase [NAD(+)], cytoplasmic (GPD1)
2. Lauroyl-CoA + Glycerol 3-phosphate => Coenzyme A + LysoPA(12:0/0:0); catalyst: Glycerol-3-phosphate acyltransferase (GPAM), glycerol-3-phosphate acyltransferase

References
PMID 16678169, PMID 21173190, PMID 22409430, PMID 18238778, PMID 16460752, PMID 24549054, PMID 7772607, PMID 14702039, PMID 17974005